A KEGG organism pathway
Organism: Herbaspirillum sp. DW155 (Prokaryotes > Bacteria > Betaproteobacteria > Herbaspirillum)
Derived from the reference map by orthology, which does not show that the pathway is active here.

## Genes
  HBDW_26550: VTT domain-containing protein [K01115; EC 3.1.4.4]

This pathway is Endocytosis - Herbaspirillum sp. DW155.
KEGG pathway hew04144
Class: Cellular Processes > Transport and catabolism

Endocytosis is a mechanism for cells to remove ligands, nutrients, and plasma membrane (PM) proteins, and lipids from the cell surface, bringing them into the cell interior. Transmembrane proteins entering through clathrin-dependent endocytosis (CDE) have sequences in their cytoplasmic domains that bind to the APs (adaptor-related protein complexes) and enable their rapid removal from the PM. In addition to APs and clathrin, there are numerous accessory proteins including dynamin. Depending on the various proteins that enter the endosome membrane, these cargoes are sorted to distinct destinations. Some cargoes, such as nutrient receptors, are recycled back to the PM. Ubiquitylated membrane proteins, such as activated growth-factor receptors, are sorted into intraluminal vesicles and eventually end up in the lysosome lumen via multivesicular endosomes (MVEs). There are distinct mechanisms of clathrin-independent endocytosis (CIE) depending upon the cargo and the cell type.
